484882.0 (lanl/friendlyNets): molybdenum cofactor biosynthesis
Organism: Falsiroseomonas stagni
6 reactions and 8 genes.
The model file names no subsystems; reactions are grouped by the subsystem or pathway that their identifiers have in BiGG, VMH, KEGG or MetaCyc, so a group may be only a fragment of its pathway.

1. adenylyltransferase and sulfurtransferase MOCS3 (rxn21729_c0), EC 2.7.7.80
   Carboxyadenylated-MPT-synthases + PPi => MPT-Synthases + ATP  (cytosol)
   Genes: SFK53936.1

2. thiocarboxylated molybdopterin synthase:cyclic pyranopterin monophosphate sulfurtransferase (rxn24830_c0), EC 2.8.1.12
   Molybdopterin + 2 MPT-Synthases => H2O + 8-amino-2,12,12-trihydroxy-4,4a,5a,6,9,10,11,11a,12,12a-decahydro-[1,3,2]dioxaphosphinino[4',5':5,6]pyrano[3,2-g]pteridine 2-oxide + 2 Thiocarboxylated-MPT-synthases  (cytosol)
   Genes: SFK74174.1

3. rxn41896_c0, EC 2.8.1.12
   8-amino-2,12,12-trihydroxy-4,4a,5a,6,9,10,11,11a,12,12a-decahydro-[1,3,2]dioxaphosphinino[4',5':5,6]pyrano[3,2-g]pteridine 2-oxide + 2 Thiocarboxylated-MPT-synthases + H2O <=> Molybdopterin + 2 C-terminal Gly-Gly residue + 4 H+  (cytosol)
   Genes: SFK74174.1

4. rxn45996_c0, EC 4.6.1.17
   H2O + (8S)-3',8-cyclo-7,8-dihydroguanosine 5'-triphosphate <=> PPi + 8-amino-2,12,12-trihydroxy-4,4a,5a,6,9,10,11,11a,12,12a-decahydro-[1,3,2]dioxaphosphinino[4',5':5,6]pyrano[3,2-g]pteridine 2-oxide  (cytosol)
   Genes: SFK87540.1

5. rxn45425_c0, EC 4.1.99.22
   A(H2) + S-Adenosyl-L-methionine + GTP <=> an oxidized electron carrier + (8S)-3',8-cyclo-7,8-dihydroguanosine 5'-triphosphate + L-Methionine + H+ + 5'-Deoxyadenosine  (cytosol)
   Genes: SFK30323.1

6. adenylyl-molybdopterin:molybdate molybdate transferase (AMP-forming) (rxn16583_c0), EC 2.10.1.1
   Molybdate + 5'-O-{[({[(5aR,8R,9aR)-2-amino-4-oxo-6-sulfanyl-7-sulfido-3,5,5a,8,9a,10-hexahydro-4H-pyrano[3,2-g]pteridin-8-yl]methoxy}phosphinato)oxy]phosphinato}adenosine + H+ => Mo-molybdopterin + H2O + AMP  (cytosol)
   Genes: SFK60160.1 or SFK64979.1 or SFK87548.1 or SFK90930.1

Genes: SFK74174.1, SFK53936.1, SFK30323.1, SFK87540.1, SFK60160.1, SFK64979.1, SFK87548.1, SFK90930.1